diacylglycerol biosynthesis (PUFA enrichment in oilseed) in an organism or community that the file does not name
Subsystem of L_lactis_3A (DriesClose/Validation-PaRMMoSaHN), a genome-scale metabolic model of an organism or community that the file does not name. It holds 4 reactions and 1 gene.

1. CDP-choline:1,2-diacyl-sn-glycerol cholinephosphotransferase, EC 2.7.8.2, 2.7.8.16
   CDPcholine + 1,2-Diacyl-sn-glycerol => H+ + CMP + Lecithin  (cytosol)
   Genes: EABAIN_09780

2. CDP-choline:1-alkyl-2-acetylglycerol cholinephosphotransferase, EC 2.7.8.2, 2.7.8.16
   CDPcholine + 1-Alkyl-2-acetyl-sn-glycerol <=> H+ + CMP + 2-Acetyl-1-alkyl-sn-glycero-3-phosphocholine  (cytosol)
   Genes: EABAIN_09780

3. CMP-N-trimethyl-2-aminoethylphosphonate:1,2-diacylglycerol cholinephosphotransferase, EC 2.7.8.2, 2.7.8.16
   CMP-2-trimethylaminoethylphosphonate + 1,2-Diacyl-sn-glycerol <=> H+ + CMP + Diacylglyceryl-2-trimethylaminoethylphosphonate  (cytosol)
   Genes: EABAIN_09780

4. rxn07266, EC 2.7.8.2, 2.7.8.16
   CDPcholine + 1-Alkyl-2-acylglycerol <=> H+ + CMP + 1-Radyl-2-acyl-sn-glycero-3-phosphocholine  (cytosol)
   Genes: EABAIN_09780